sucrose biosynthesis II in an organism or community that the file does not name
Subsystem of output_pathwaytools_sf301 (PaulineGHG/aucomana), a genome-scale metabolic model of an organism or community that the file does not name. It holds 5 reactions and 6 genes.

- α-D-glucopyranose 1-phosphate + H+ + UTP ⇌ UDP-α-D-glucose + diphosphate in the cytosol. glucose-1-phosphate uridylyltransferase, encoded by SF1236.
- D-glucopyranose + ATP → D-glucopyranose 6-phosphate + ADP + H+ in the cytosol. glucokinase, encoded by SF2454.
- D-glucopyranose 6-phosphate ⇌ β-D-fructofuranose 6-phosphate in the cytosol. glucosephosphate isomerase, encoded by SF4180.
- α-D-glucopyranose 1-phosphate ⇌ D-glucopyranose 6-phosphate in the cytosol. phosphoglucomutase, encoded by (SF0605) or (SF3216).
- a plant soluble heteroglycan + D-glucopyranose ⇌ a plant soluble heteroglycan + maltose in the cytosol. 4-alpha-glucanotransferase (amylomaltase), encoded by SF3439.

Genes: SF1236, SF2454, SF4180, SF0605, SF3216, SF3439